# D-Amino acid metabolism - Magnetospirillum gryphiswaldense MSR-1 v2
KEGG pathway mgy00470
Organism: Magnetospirillum gryphiswaldense MSR-1 v2 (Prokaryotes > Bacteria > Alphaproteobacteria > Magnetospirillum)
Genes are placed on KEGG's reference pathway by orthology. The organism may not use every step.
Only part of this genome's gene assignments is listed here.
Class: Metabolism > Metabolism of other amino acids

## Reactions
* D-Ornithine <=> 5-Amino-2-oxopentanoic acid. D-Ornithine + 2-Oxo acid <=> 5-Amino-2-oxopentanoic acid + D-Amino acid (R02459, EC 2.6.1.21). Catalysed by D-alanine transaminase: MGMSRv2__1145.
* D-Arginine <=> 5-Guanidino-2-oxopentanoate. D-Arginine + 2-Oxo acid <=> 5-Guanidino-2-oxopentanoate + D-Amino acid (R02924, EC 2.6.1.21). Catalysed by D-alanine transaminase: MGMSRv2__1145.
* L-Alanine <=> D-Alanine (R00401, EC 5.1.1.1). Catalysed by alanine racemase: alr (MGMSRv2__1494).
* D-Alanine <=> Pyruvate. D-Alanine + 2-Oxoglutarate <=> Pyruvate + D-Glutamate (R01148, EC 2.6.1.21). Catalysed by D-alanine transaminase: MGMSRv2__1145.
* D-Alanine => D-Alanyl-D-alanine. ATP + 2 D-Alanine <=> ADP + Orthophosphate + D-Alanyl-D-alanine (R01150, EC 6.3.2.4). Catalysed by D-alanine-D-alanine ligase: ddl (MGMSRv2__2500).
* D-Alanine <=> Pyruvate. D-Amino acid + Pyruvate <=> 2-Oxo acid + D-Alanine (R01344, EC 2.6.1.21). Catalysed by D-alanine transaminase: MGMSRv2__1145.
* D-Glutamine => D-Glutamate. D-Glutamine + H2O <=> D-Glutamate + Ammonia (R01579, EC 3.5.1.2). Catalysed by phosphoribosylformylglycinamidine synthase subunit PurQ / glutaminase: purQ (MGMSRv2__1568).
* D-Glutamate => UDP-N-acetylmuramoyl-L-alanyl-D-glutamate. ATP + UDP-N-acetylmuramoyl-L-alanine + D-Glutamate <=> ADP + Orthophosphate + UDP-N-acetylmuramoyl-L-alanyl-D-glutamate (R02783, EC 6.3.2.9). Catalysed by UDP-N-acetylmuramoylalanine--D-glutamate ligase: murD (MGMSRv2__2495).
* L-Glutamate <=> D-Glutamate (R00260, EC 5.1.1.3). Catalysed by glutamate racemase: murI (MGMSRv2__0269), murI (MGMSRv2__4111).
* D-Phenylalanine => Phenylpyruvate. D-Phenylalanine + H2O + Quinone <=> Phenylpyruvate + Ammonia + Hydroquinone (R01374, EC 1.4.5.1). Catalysed by D-amino-acid dehydrogenase: dadA (MGMSRv2__1338).
* D-Phenylalanine <=> Phenylpyruvate. D-Phenylalanine + 2-Oxoglutarate <=> Phenylpyruvate + D-Glutamate (R01582, EC 2.6.1.21). Catalysed by D-alanine transaminase: MGMSRv2__1145.
* LL-2,6-Diaminoheptanedioate <=> meso-2,6-Diaminoheptanedioate (R02735, EC 5.1.1.7). Catalysed by diaminopimelate epimerase: dapF (MGMSRv2__3609).
* meso-2,6-Diaminoheptanedioate => L-Lysine. meso-2,6-Diaminoheptanedioate <=> L-Lysine + CO2 (R00451, EC 4.1.1.20). Catalysed by diaminopimelate decarboxylase: lysA (MGMSRv2__3664).
* D-Lysine => 6-Amino-2-oxohexanoate. D-Lysine + 2-Oxo acid <=> 6-Amino-2-oxohexanoate + D-Amino acid (R02851, EC 2.6.1.21). Catalysed by D-alanine transaminase: MGMSRv2__1145.
